AGORA2 Streptococcus sanguinis VMC66: Glycolysis/gluconeogenesis
Organism: Streptococcus sanguinis VMC66
33 reactions and 51 genes.

- H2O + Salicin 6-phosphate -> 2-(Hydroxymethyl)phenol + D-Glucose 6-phosphate in the cytosol. 6-phospho-beta-glucosidase (EC 3.2.1.86), encoded by WP_032914344.1 or HMPREF9398_RS04715 or HMPREF9398_RS01235 or HMPREF9398_RS01295 or WP_002896545.1.
- D-Glucose 6-phosphate <-> beta-D-glucose 6-phosphate in the cytosol. alpha-D-Glucose 6-phosphate ketol-isomerase (EC 5.3.1.9), encoded by WP_002893989.1 or HMPREF9398_RS09390.
- beta-D-glucose 6-phosphate <-> D-Fructose 6-phosphate in the cytosol. beta-D-Glucose 6-phosphate ketol-isomerase (EC 5.3.1.9), encoded by WP_002893989.1 or HMPREF9398_RS09390.
- ATP + D-Fructose 6-phosphate -> ADP + D-Fructose 1,6-bisphosphate + H+ in the cytosol. Phosphofructokinase (EC 2.7.1.11), encoded by 888825.3.821_22.peg.
- D-Fructose 1,6-bisphosphate <-> Dihydroxyacetone phosphate + Glyceraldehyde 3-phosphate in the cytosol. Fructose-Bisphosphate Aldolase (EC 4.1.2.13), encoded by 888825.3.1592_5.peg.
- Dihydroxyacetone phosphate <-> Glyceraldehyde 3-phosphate in the cytosol. Triose-Phosphate Isomerase (EC 5.3.1.1), encoded by 888825.3.809_45.peg.
- Glyceraldehyde 3-phosphate + H2O + NADP+ -> 3-Phospho-D-glycerate + 2 H+ + NADPH in the cytosol. glyceraldehyde-3-phosphate dehydrogenase (NADP+) irreversible, encoded by HMPREF9398_RS03025.
- 3-Phospho-D-glycerate + ATP <-> 3-Phospho-D-glyceroyl phosphate + ADP in the cytosol. Phosphoglycerate Kinase (EC 2.7.2.3), encoded by 888825.3.1342_30.peg.
- Glyceraldehyde 3-phosphate + NAD+ + phosphate <-> 3-Phospho-D-glyceroyl phosphate + H+ + NADH in the cytosol. Glyceraldehyde-3-Phosphate Dehydrogenase (EC 1.2.1.12, 1.2.1.59), encoded by 888825.3.1699_11.peg.
- Glyceraldehyde 3-phosphate + NADP+ + phosphate <-> 3-Phospho-D-glyceroyl phosphate + H+ + NADPH in the cytosol. D-Glyceraldehyde-3-phosphate:NADP+ oxidoreductase(phosphorylating) (EC 1.2.1.13, 1.2.1.59), encoded by 888825.3.892_12.peg.
- D-Glycerate 2-phosphate <-> 3-Phospho-D-glycerate in the cytosol. Phosphoglycerate Mutase (EC 5.4.2.1, 5.4.2.11, 5.4.2.12), encoded by 888825.3.972_33.peg.
- D-Fructose 1,6-bisphosphate + H2O -> D-Fructose 6-phosphate + phosphate in the cytosol. Fructose-Bisphosphatase (EC 3.1.3.11), encoded by 888825.3.627_9.peg.
- D-Glucose 6-phosphate <-> D-Fructose 6-phosphate in the cytosol. Glucose-6-Phosphate Isomerase (EC 5.3.1.9), encoded by 888825.3.1773_27.peg.
- D-Glucose 1-phosphate <-> D-Glucose 6-phosphate in the cytosol. Phosphoglucomutase (EC 5.4.2.2, 5.4.2.5, 5.4.2.8), encoded by HMPREF9398_RS04965 or WP_002895458.1.
- H2O + Salicin 6-phosphate -> 2-(Hydroxymethyl)phenol + beta-D-glucose 6-phosphate in the cytosol. Salicin 6 phosphate glucohydrolase (EC 3.2.1.86), encoded by (HMPREF9398_RS01295 or WP_002896545.1 or HMPREF9398_RS04715 or WP_032914344.1 or HMPREF9398_RS01235) or (WP_002896545.1 or HMPREF9398_RS01295 or HMPREF9398_RS01235 or WP_032914344.1 or HMPREF9398_RS04715).
- Arbutin 6-phosphate + H2O -> D-Glucose 6-phosphate + Hydroquinone in the cytosol. Arbutin 6-phosphate glucohydrolase (EC 3.2.1.86), encoded by WP_032914344.1 or HMPREF9398_RS04715 or HMPREF9398_RS01235 or HMPREF9398_RS01295 or WP_002896545.1.
- Arbutin 6-phosphate + H2O -> beta-D-glucose 6-phosphate + Hydroquinone in the cytosol. Arbutin 6-phosphate glucohydrolase (EC 3.2.1.86), encoded by (HMPREF9398_RS01295 or WP_002896545.1 or WP_032914344.1 or HMPREF9398_RS04715 or HMPREF9398_RS01235) or (HMPREF9398_RS01235 or WP_032914344.1 or HMPREF9398_RS04715 or WP_002896545.1 or HMPREF9398_RS01295).
- Acetate + ATP + CoA -> Acetyl-CoA + AMP + Diphosphate in the cytosol. Acetyl Coenzyme A Synthetase (EC 6.2.1.1), no gene assigned.
- S-Acetyldihydrolipoamide + CoA <-> Acetyl-CoA + dihydrolipoamide in the cytosol. pyruvate dehydrogenase (dihydrolipoamide) reversible (EC 2.3.1.12), encoded by HMPREF9398_RS04675 or HMPREF9398_RS04835.
- dihydrolipoamide + NAD+ -> H+ + lipoamide + NADH in the cytosol. pyruvate dehydrogenase (dihydrolipoamide dehydrogenase) (EC 1.8.1.4), encoded by HMPREF9398_RS04660 or HMPREF9398_RS04830 or HMPREF9398_RS03225.
- Ethanol + NAD+ <-> Acetaldehyde + H+ + NADH in the cytosol. alcohol dehydrogenase (ethanol) (EC 1.1.1.1, 1.1.1.71), encoded by (HMPREF9398_RS01845 or HMPREF9398_RS03700 or WP_002896393.1 or HMPREF9398_RS08065 or HMPREF9398_RS10620) or (HMPREF9398_RS01845 or HMPREF9398_RS03700 or WP_002896393.1 or HMPREF9398_RS08065 or HMPREF9398_RS10620).
- 6-Phospho-beta-D-glucosyl-(1,4)-D-glucose + H2O -> D-Glucose 6-phosphate + D-glucose in the cytosol. 6-phospho-beta-glucosidase (EC 3.2.1.86), encoded by (WP_032914344.1 or HMPREF9398_RS04715 or HMPREF9398_RS01235 or HMPREF9398_RS01295 or WP_002896545.1) or (WP_032914344.1 or HMPREF9398_RS04715 or HMPREF9398_RS01235 or HMPREF9398_RS01295 or WP_002896545.1).
- beta D-glucose <-> D-glucose in the cytosol. aldose 1-epimerase (glucose), reversible (EC 5.1.3.3), encoded by WP_002894547.1 or HMPREF9398_RS08115.
- ATP + D-glucose -> ADP + D-Glucose 6-phosphate + H+ in the cytosol. Hexokinase (D-Glucose:ATP) (EC 2.7.1.1, 2.7.1.2), encoded by WP_002895587.1 or HMPREF9398_RS04460.
- D-Glycerate 2-phosphate <-> H2O + Phosphoenolpyruvate in the cytosol. Enolase (EC 4.2.1.11), encoded by 888825.3.782_3.peg.
- ADP + H+ + Phosphoenolpyruvate -> ATP + Pyruvate in the cytosol. Pyruvate Kinase (EC 2.7.1.40), encoded by 888825.3.820_36.peg.
- L-lactate + NAD+ <-> H+ + NADH + Pyruvate in the cytosol. L-Lactate Dehydrogenase (EC 1.1.1.27), encoded by (DQM63_RS05915 or HMPREF9398_RS05050) or (HMPREF9398_RS05050 or DQM63_RS05915).
- ATP + phosphate + Pyruvate -> AMP + H+ + Phosphoenolpyruvate + Diphosphate in the cytosol. Pyruvate,phosphate dikinase. (EC 2.7.9.1), encoded by HMPREF9398_RS04280 or WP_002895629.1.
- ATP + H2O + Pyruvate -> AMP + 2 H+ + Phosphoenolpyruvate + phosphate in the cytosol. phosphoenolpyruvate synthase (EC 2.7.9.2), encoded by WP_032914172.1 or WP_002895687.1.
- ATP + D-Fructose 1-phosphate -> ADP + D-Fructose 1,6-bisphosphate + H+ in the cytosol. fructose-1-phosphate kinase (EC 2.7.1.56), encoded by ((HMPREF9398_RS04420 or WP_002895596.1) and (HMPREF9398_RS07150 or WP_002894725.1)) or (HMPREF9398_RS04065 or WP_002895697.1).
- ATP + D-Glucose 1-phosphate + H+ -> ADP alpha-D-glucoside(2-) + Diphosphate in the cytosol. glucose-1-phosphate adenylyltransferase (EC 2.7.7.27), encoded by (WP_002896013.1 or HMPREF9398_RS03035) and HMPREF9398_RS03040.
- ATP + beta D-glucose -> ADP + beta-D-glucose 6-phosphate + H+ in the cytosol. ATPD-glucose 6-phosphotransferase (EC 2.7.1.1), encoded by HMPREF9398_RS04460 or WP_002895587.1.
- ATP + D-Tagatose 6-phosphate -> ADP + H+ + D-Tagatose 1,6-biphosphate in the cytosol. Phosphofructokinase (EC 2.7.1.11), encoded by ((WP_002895596.1 or HMPREF9398_RS04420) and (HMPREF9398_RS07150 or WP_002894725.1)) or HMPREF9398_RS03365 or (WP_002895697.1 or HMPREF9398_RS04065).